Pathway: Biosynthesis of various siderophores - Acinetobacter baumannii BJAB0868
KEGG pathway abaj00975
Organism: Acinetobacter baumannii BJAB0868 (Prokaryotes > Bacteria > other Gammaproteobacteria > Acinetobacter)
Genes are placed on KEGG's reference pathway by orthology. The organism may not use every step.
Only part of this genome's gene assignments is listed here.
Class: Metabolism > Biosynthesis of other secondary metabolites

Reactions:
* 2-[(2-Aminoethylcarbamoyl)methyl]-2-hydroxybutanedioate => 2-[(L-Alanin-3-ylcarbamoyl)methyl]-3-(2-aminoethylcarbamoyl)-2-hydroxypropanoate. ATP + 2-[(2-Aminoethylcarbamoyl)methyl]-2-hydroxybutanedioate + L-2,3-Diaminopropanoate <=> AMP + Diphosphate + 2-[(L-Alanin-3-ylcarbamoyl)methyl]-3-(2-aminoethylcarbamoyl)-2-hydroxypropanoate (R12311, EC 6.3.2.55). Catalysed by 2-[(L-alanin-3-ylcarbamoyl)methyl]-3-(2-aminoethylcarbamoyl)-2-hydroxypropanoate/diaminobutyryl-citryl-ethanolamine synthase: BJAB0868_01797.
* Links L-Aspartate 4-semialdehyde and L-2,4-Diaminobutanoate. L-Glutamate + L-Aspartate 4-semialdehyde <=> 2-Oxoglutarate + L-2,4-Diaminobutanoate (R06977, EC 2.6.1.76). Catalysed by diaminobutyrate-2-oxoglutarate transaminase: BJAB0868_02699.
* Links L-2,4-Diaminobutanoate and 1,3-Diaminopropane. L-2,4-Diaminobutanoate <=> 1,3-Diaminopropane + CO2 (R07650, EC 4.1.1.86). Catalysed by L-2,4-diaminobutyrate decarboxylase: BJAB0868_02698.
* Cadaverine + FADH2 + Oxygen <=> N-Hydroxycadaverine + FAD + H2O (R13598, EC 1.14.13.-). Catalysed by putrescine/cadaverine/1,3-diaminopropane N-hydroxylase: BJAB0868_01795, BJAB0868_02620.

Other genes on the map:
* BJAB0868_01798: Siderophore synthetase component [K23375; EC 6.3.2.56, 6.3.2.-]
